One subsystem of ModelinRefCondition_pre8 (SystemsBioinformatics/cbmpy), a genome-scale metabolic model of an organism or community that the file does not name: 19 reactions.
The model file names no subsystems; reactions are grouped by the subsystem or pathway that their identifiers have in BiGG, VMH, KEGG or MetaCyc, so a group may be only a fragment of its pathway.

reaction | equation | compartment | EC | gene rule | PMID
Seryl-tRNA synthetase | ATP + L-Serine + tRNA(Ser) => Diphosphate + AMP + L-Seryl-tRNA(Ser) | cytosol | 6.1.1.11 | - | -
Threonyl-tRNA synthetase | ATP + L-Threonine + tRNA(Thr) => Diphosphate + AMP + L-Threonyl-tRNA(Thr) | cytosol | 6.1.1.3 | - | -
Prolyl-tRNA synthetase | ATP + L-Proline + tRNA(Pro) => Diphosphate + AMP + L-Prolyl-tRNA(Pro) | cytosol | 6.1.1.15 | - | -
Tryptophanyl-tRNA synthetase | ATP + L-Tryptophan + tRNA(Trp) => Diphosphate + AMP + L-Tryptophanyl-tRNA(Trp) | cytosol | 6.1.1.2 | - | -
Aspartyl-tRNA synthetase | ATP + L-Aspartate + tRNA(Asp) => Diphosphate + AMP + L-Aspartyl-tRNA(Asp) | cytosol | 6.1.1.12, 6.1.1.23 | - | -
Alanyl-tRNA synthetase | ATP + L-Alanine + tRNA(Ala) => Diphosphate + AMP + L-Alanyl-tRNA(Ala) | cytosol | 6.1.1.7 | - | -
Asparaginyl-tRNA synthetase | ATP + L-Asparagine + tRNA(Asn) => Diphosphate + AMP + L-Asparaginyl-tRNA(Asn) | cytosol | 6.1.1.22 | - | -
Arginyl-tRNA synthetase | ATP + L-Arginine + tRNA(Arg) => Diphosphate + AMP + L-Arginyl-tRNA(Arg) | cytosol | 6.1.1.19 | - | -
Lysyl-tRNA synthetase | ATP + L-Lysine + tRNA(Lys) => Diphosphate + AMP + L-Lysine-tRNA (Lys) | cytosol | 6.1.1.6 | - | -
Isoleucyl-tRNA synthetase | ATP + L-Isoleucine + tRNA(Ile) => Diphosphate + AMP + L-Isoleucyl-tRNA(Ile) | cytosol | 6.1.1.5 | - | -
Leucyl-tRNA synthetase | ATP + L-Leucine + tRNA(Leu) => Diphosphate + AMP + L-Leucyl-tRNA(Leu) | cytosol | 6.1.1.4 | - | -
Glycyl-tRNA synthetase | ATP + Glycine + tRNA(Gly) => Diphosphate + AMP + Glycyl-tRNA(Gly) | cytosol | 6.1.1.14 | - | -
Histidyl-tRNA synthetase | ATP + L-Histidine + tRNA(His) => Diphosphate + AMP + L-Histidyl-tRNA(His) | cytosol | 6.1.1.21 | - | -
Cysteinyl-tRNA synthetase | ATP + L-Cysteine + tRNA(Cys) => Diphosphate + AMP + L-Cysteinyl-tRNA(Cys) | cytosol | 6.1.1.15, 6.1.1.16 | - | -
Methionyl-tRNA synthetase | ATP + L-Methionine + tRNA(Met) => Diphosphate + AMP + L-Methionyl-tRNA (Met) | cytosol | 6.1.1.10 | - | -
Methionyl-tRNA formyltransferase | 10-Formyltetrahydrofolate + L-Methionyl-tRNA (Met) => H+ + 5,6,7,8-Tetrahydrofolate + N-Formylmethionyl-tRNA | cytosol | 2.1.2.9 | - | -
tyrosyl-tRNA synthetase | ATP + L-Tyrosine + tRNA(Tyr) => Diphosphate + AMP + L-Tyrosyl-tRNA(Tyr) | cytosol | 6.1.1.1 | - | -
Valyl-tRNA synthetase | ATP + L-Valine + tRNA(Val) => Diphosphate + AMP + L-Valyl-tRNA(Val) | cytosol | 6.1.1.9 | - | -
Phenylalanyl-tRNA synthetase | ATP + L-Phenylalanine + tRNA(Phe) <=> Diphosphate + AMP + L-Phenylalanyl-tRNA(Phe) | cytosol | 6.1.1.20 | - | -

Subsystem: tRNA charging